One subsystem of AGORA2 Escherichia coli E1520, a genome-scale metabolic model of Escherichia coli E1520, version 2.01: 3 reactions and 2 genes.

1. 6, 7-Dihydropteridine Reductase, EC 1.5.1.34
   6,7-dihydrobiopterin + H+ + NADH → NAD+ + 5,6,7,8-tetrahydrobiopterin  (cytosol)
   Genes: ERCG_RS20750
   MetaNetX MNXR97436

2. GTP Cyclohydrolase I, EC 3.5.4.16
   GTP + H2O → 7,8-dihydroneopterin 3-triphosphate(4-) + Formate + H+  (cytosol)
   Genes: 656374.3.2105_1.peg
   Rhea 17476; KEGG R00424; MetaNetX MNXR100453

3. NADPH:6, 7-Dihydropteridine Oxidoreductase Ec:1.5.1.34
   6,7-dihydrobiopterin + H+ + NADPH → NADP+ + 5,6,7,8-tetrahydrobiopterin  (cytosol)
   Genes: ERCG_RS20750
   MetaNetX MNXR105334

Genes: ERCG_RS20750, 656374.3.2105_1.peg

Subsystem: Tetrahydrobiopterin metabolism